# Microbial metabolism in diverse environments - Comamonas aquatica (part 1 of 2)
KEGG pathway caqt01120
Organism: Comamonas aquatica (Prokaryotes > Bacteria > Betaproteobacteria > Comamonas)
The steps and any description are KEGG's general ones. This genome's genes are matched to them by orthology.
Class: Pathway map

Pentose phosphate pathway, non-oxidative phase, fructose-6P => ribose-5P (module M00007, complete in this genome):
Step 1: D-Fructose 6-phosphate + D-Glyceraldehyde 3-phosphate <=> D-Erythrose 4-phosphate + D-Xylulose 5-phosphate (R01067, EC 2.2.1.1). Catalysed by transketolase: tkt (KAQ61_15940).
Step 2: D-Erythrose 4-phosphate + D-Fructose 6-phosphate <=> Sedoheptulose 7-phosphate + D-Glyceraldehyde 3-phosphate. Sedoheptulose 7-phosphate + D-Glyceraldehyde 3-phosphate <=> D-Erythrose 4-phosphate + D-Fructose 6-phosphate (R08575, EC 2.2.1.2). Catalysed by transaldolase: tal (KAQ61_14190).
Step 3: Sedoheptulose 7-phosphate + D-Glyceraldehyde 3-phosphate <=> D-Ribose 5-phosphate + D-Xylulose 5-phosphate (R01641, EC 2.2.1.1). Catalysed by transketolase: tkt.
Step 4: D-Xylulose 5-phosphate <=> D-Ribulose 5-phosphate. D-Ribulose 5-phosphate <=> D-Xylulose 5-phosphate (R01529, EC 5.1.3.1). Catalysed by ribulose-phosphate 3-epimerase: rpe (KAQ61_15455).
Step 5: D-Ribulose 5-phosphate <=> D-Ribose 5-phosphate. D-Ribose 5-phosphate <=> D-Ribulose 5-phosphate (R01056, EC 5.3.1.6). Catalysed by ribose 5-phosphate isomerase A: rpiA (KAQ61_06280).

Assimilatory nitrate reduction, nitrate => ammonia (module M00531, complete in this genome):
Step 1: Nitrate <=> Nitrite. Nitrite + Acceptor + H2O <=> Nitrate + Reduced acceptor (R00798, EC 1.7.99.-). Catalysed by assimilatory nitrate reductase catalytic subunit: KAQ61_12305; nitrate reductase (cytochrome): napA (KAQ61_14145); nitrate reductase (cytochrome), electron transfer subunit: KAQ61_14140.
Step 2: Nitrite <=> Ammonia. Ammonia + 3 NAD+ + 2 H2O <=> Nitrite + 3 NADH + 3 H+ (R00787, EC 1.7.1.4). Catalysed by nitrite reductase [NAD(P)H] small subunit: nirD (KAQ61_12300); nitrite reductase [NAD(P)H] large subunit: nirB (KAQ61_12295). Alternatively: Ammonia + 3 NADP+ + 2 H2O <=> Nitrite + 3 NADPH + 3 H+ (R00789, EC 1.7.1.4). Catalysed by nitrite reductase [NAD(P)H] small subunit: nirD; nitrite reductase [NAD(P)H] large subunit: nirB.

Phosphate acetyltransferase-acetate kinase pathway, acetyl-CoA => acetate (module M00579, complete in this genome):
Step 1: Acetyl-CoA <=> Acetyl phosphate. Acetyl-CoA + Orthophosphate <=> CoA + Acetyl phosphate (R00230, EC 2.3.1.8). Catalysed by phosphate acetyltransferase: KAQ61_14655.
Step 2: Acetyl phosphate <=> Acetate. ATP + Acetate <=> ADP + Acetyl phosphate (R00315, EC 2.7.2.1). Catalysed by acetate kinase: KAQ61_14650.

CAM (Crassulacean acid metabolism), dark (module M00168, complete in this genome):
Step 1: Phosphoenolpyruvate + CO2 <=> Oxaloacetate. Orthophosphate + Oxaloacetate <=> H2O + Phosphoenolpyruvate + CO2 (R00345, EC 4.1.1.31). Catalysed by phosphoenolpyruvate carboxylase: ppc (KAQ61_10995).
Step 2: Oxaloacetate <=> (S)-Malate. (S)-Malate + NAD+ <=> Oxaloacetate + NADH + H+ (R00342, EC 1.1.1.37). Catalysed by malate dehydrogenase: KAQ61_03610.

Reductive pentose phosphate cycle (Calvin cycle) (module M00165, partly present):
Step 1: CO2 + D-Ribulose 1,5-bisphosphate <=> 3-Phospho-D-glycerate. Reaction R00024. No gene is listed for this step.
Step 2: 3-Phospho-D-glycerate <=> 3-Phospho-D-glyceroyl phosphate. ATP + 3-Phospho-D-glycerate <=> ADP + 3-Phospho-D-glyceroyl phosphate (R01512, EC 2.7.2.3). Catalysed by phosphoglycerate kinase: KAQ61_16245.
Step 3: 3-Phospho-D-glyceroyl phosphate <=> D-Glyceraldehyde 3-phosphate. D-Glyceraldehyde 3-phosphate + Orthophosphate + NAD+ <=> 3-Phospho-D-glyceroyl phosphate + NADH + H+ (R01061, EC 1.2.1.12). Catalysed by glyceraldehyde 3-phosphate dehydrogenase (phosphorylating): gap (KAQ61_15945).
Step 4: D-Glyceraldehyde 3-phosphate <=> Glycerone phosphate (R01015, EC 5.3.1.1). Catalysed by triosephosphate isomerase (TIM): KAQ61_02390.
Step 5: D-Glyceraldehyde 3-phosphate + Glycerone phosphate <=> D-Fructose 1,6-bisphosphate. D-Fructose 1,6-bisphosphate <=> Glycerone phosphate + D-Glyceraldehyde 3-phosphate (R01068, EC 4.1.2.13). Catalysed by fructose-bisphosphate aldolase, class II: fba (KAQ61_15915).
Step 6: D-Fructose 1,6-bisphosphate <=> D-Fructose 6-phosphate. D-Fructose 1,6-bisphosphate + H2O <=> D-Fructose 6-phosphate + Orthophosphate (R00762, EC 3.1.3.11). Catalysed by fructose-1,6-bisphosphatase I: KAQ61_08145.
Step 7: D-Fructose 6-phosphate + D-Glyceraldehyde 3-phosphate <=> D-Erythrose 4-phosphate + D-Xylulose 5-phosphate. Reaction R01067 (tkt), as in step 1 of module M00007.
Step 8: D-Erythrose 4-phosphate + Glycerone phosphate <=> Sedoheptulose 1,7-bisphosphate. Sedoheptulose 1,7-bisphosphate <=> Glycerone phosphate + D-Erythrose 4-phosphate (R01829, EC 4.1.2.13). Catalysed by fructose-bisphosphate aldolase, class II: fba.
Step 9: From the product of step 7: D-Erythrose 4-phosphate + D-Fructose 6-phosphate <=> Sedoheptulose 7-phosphate + D-Glyceraldehyde 3-phosphate. Reaction R08575 (tal), as in step 2 of module M00007.
Step 10: From the product of step 8: Sedoheptulose 1,7-bisphosphate <=> Sedoheptulose 7-phosphate. Reaction R01845. No gene is listed for this step.
Step 11: Sedoheptulose 7-phosphate + D-Glyceraldehyde 3-phosphate <=> D-Ribose 5-phosphate + D-Xylulose 5-phosphate. Reaction R01641 (tkt), as in step 3 of module M00007.
Step 12: D-Ribose 5-phosphate <=> D-Ribulose 5-phosphate. Reaction R01056 (rpiA), as in step 5 of module M00007.
Step 13: From the product of step 11: D-Xylulose 5-phosphate <=> D-Ribulose 5-phosphate. Reaction R01529 (rpe), as in step 4 of module M00007.
Step 14: D-Ribulose 5-phosphate <=> D-Ribulose 1,5-bisphosphate. Reaction R01523. No gene is listed for this step.

Reductive citrate cycle (Arnon-Buchanan cycle) (module M00173, partly present):
Step 1: Acetyl-CoA <=> Pyruvate. Reaction R01196 or R10866. No gene is listed for this step.
Step 2: Pyruvate <=> Phosphoenolpyruvate. ATP + Pyruvate + H2O <=> AMP + Phosphoenolpyruvate + Orthophosphate (R00199, EC 2.7.9.2). Catalysed by pyruvate, water dikinase: ppsA (KAQ61_03035).
Step 3: Phosphoenolpyruvate <=> Oxaloacetate. Reaction R00345 (ppc), as in step 1 of module M00168.
Step 4: Oxaloacetate <=> (S)-Malate. Reaction R00342 (KAQ61_03610), as in step 2 of module M00168.
Step 5: (S)-Malate <=> Fumarate. (S)-Malate <=> Fumarate + H2O (R01082, EC 4.2.1.2). Catalysed by fumarate hydratase, class I: KAQ61_04055; fumarate hydratase, class II: fumC (KAQ61_04050).
Step 6: Fumarate <=> Succinate. Quinone + Succinate <=> Hydroquinone + Fumarate (R02164, EC 1.3.5.1). Catalysed by succinate dehydrogenase flavoprotein subunit: KAQ61_03590; succinate dehydrogenase iron-sulfur subunit: KAQ61_03585; succinate dehydrogenase cytochrome b subunit: sdhC (KAQ61_03600); succinate dehydrogenase membrane anchor subunit: sdhD (KAQ61_03595).
Step 7: Succinate <=> Succinyl-CoA. ATP + Succinate + CoA <=> ADP + Orthophosphate + Succinyl-CoA (R00405, EC 6.2.1.5). Catalysed by succinyl-CoA synthetase alpha subunit: sucD (KAQ61_16085); succinyl-CoA synthetase beta subunit: sucC (KAQ61_16080).
Step 8: Succinyl-CoA <=> 2-Oxoglutarate. Reaction R01197. No gene is listed for this step.
Step 9: 2-Oxoglutarate <=> Isocitrate. Isocitrate + NADP+ <=> 2-Oxoglutarate + CO2 + NADPH + H+ (R00267, EC 1.1.1.42). Catalysed by isocitrate dehydrogenase: KAQ61_06660, icd (KAQ61_06670).
Step 10: Isocitrate <=> cis-Aconitate. Isocitrate <=> cis-Aconitate + H2O (R01900, EC 4.2.1.3). Catalysed by aconitate hydratase 2 / 2-methylisocitrate dehydratase: acnB (KAQ61_03630).
Step 11: cis-Aconitate <=> Citrate. Citrate <=> cis-Aconitate + H2O (R01325, EC 4.2.1.3). Catalysed by aconitate hydratase 2 / 2-methylisocitrate dehydratase: acnB.
Step 12: Citrate <=> (3S)-Citryl-CoA. Reaction R01322. No gene is listed for this step.
Step 13: (3S)-Citryl-CoA <=> Oxaloacetate + Acetyl-CoA. Reaction R00354. No gene is listed for this step.

Pentose phosphate pathway (Pentose phosphate cycle) (module M00004, partly present):
Step 1: beta-D-Glucose 6-phosphate <=> D-Glucono-1,5-lactone 6-phosphate. Reaction R02736 or R10907. No gene is listed for this step.
Step 2: D-Glucono-1,5-lactone 6-phosphate <=> 6-Phospho-D-gluconate. Reaction R02035. No gene is listed for this step.
Step 3: 6-Phospho-D-gluconate <=> D-Ribulose 5-phosphate. Reaction R01528 or R10221. No gene is listed for this step.
Step 4: D-Ribulose 5-phosphate <=> D-Xylulose 5-phosphate. Reaction R01529 (rpe), as in step 4 of module M00007.
Step 5: From the product of step 3: D-Ribulose 5-phosphate <=> D-Ribose 5-phosphate. Reaction R01056 (rpiA), as in step 5 of module M00007.
Step 6: D-Ribose 5-phosphate + D-Xylulose 5-phosphate <=> Sedoheptulose 7-phosphate + D-Glyceraldehyde 3-phosphate. Reaction R01641 (tkt), as in step 3 of module M00007.
Step 7: Sedoheptulose 7-phosphate + D-Glyceraldehyde 3-phosphate <=> D-Erythrose 4-phosphate + D-Fructose 6-phosphate. Reaction R08575 (tal), as in step 2 of module M00007.
Step 8: D-Erythrose 4-phosphate + D-Xylulose 5-phosphate <=> D-Fructose 6-phosphate + D-Glyceraldehyde 3-phosphate. Reaction R01067 (tkt), as in step 1 of module M00007.
Step 9: D-Fructose 6-phosphate <=> alpha-D-Glucose 6-phosphate. alpha-D-Glucose 6-phosphate <=> D-Fructose 6-phosphate (R13199, EC 5.3.1.9). Catalysed by glucose-6-phosphate isomerase: pgi (KAQ61_14180).
Step 10: alpha-D-Glucose 6-phosphate <=> beta-D-Glucose 6-phosphate (R02739, EC 5.1.3.15, 5.3.1.9). Catalysed by glucose-6-phosphate 1-epimerase: KAQ61_00580; glucose-6-phosphate isomerase: pgi.

Methylcitrate cycle (module M00982, partly present):
Step 1: Oxaloacetate + Propanoyl-CoA <=> 2-Methylcitrate. Reaction R00931. No gene is listed for this step.
Step 2: 2-Methylcitrate <=> 2-Methyl-trans-aconitate. Reaction R11263. No gene is listed for this step.
Step 3: 2-Methyl-trans-aconitate <=> (Z)-But-2-ene-1,2,3-tricarboxylate. Reaction R11264. No gene is listed for this step.
Step 4: (Z)-But-2-ene-1,2,3-tricarboxylate <=> (2S,3R)-3-Hydroxybutane-1,2,3-tricarboxylate. (2S,3R)-3-Hydroxybutane-1,2,3-tricarboxylate <=> (Z)-But-2-ene-1,2,3-tricarboxylate + H2O (R04425, EC 4.2.1.99). Catalysed by aconitate hydratase 2 / 2-methylisocitrate dehydratase: acnB.
Step 5: (2S,3R)-3-Hydroxybutane-1,2,3-tricarboxylate <=> Succinate. (2S,3R)-3-Hydroxybutane-1,2,3-tricarboxylate <=> Pyruvate + Succinate (R00409, EC 4.1.3.30). Catalysed by isocitrate/methylisocitrate lyase: aceA (KAQ61_07905).
Step 6: Succinate <=> Fumarate. Reaction R02164 (KAQ61_03590, KAQ61_03585, sdhC, sdhD), as in step 6 of module M00173.
Step 7: Fumarate <=> (S)-Malate. Reaction R01082 (KAQ61_04055, fumC), as in step 5 of module M00173.
Step 8: (S)-Malate <=> Oxaloacetate. Reaction R00342 (KAQ61_03610), as in step 2 of module M00168. Alternatively: (S)-Malate + Quinone <=> Oxaloacetate + Hydroquinone (R00361, EC 1.1.5.4). Catalysed by malate dehydrogenase (quinone): mqo (KAQ61_11230).

Denitrification, nitrate => nitrogen (module M00529, partly present):
Step 1: Nitrate <=> Nitrite. Reaction R00798 (KAQ61_12305, napA, KAQ61_14140), as in step 1 of module M00531.
Alternative to step 1: Nitrate => Nitrite. 2 Ferrocytochrome + Nitrate <=> 2 Ferricytochrome + Nitrite + H2O (R03071, EC 1.9.6.1). Catalysed by nitrate reductase (cytochrome): napA.
Step 2: Nitrite <=> Nitric oxide. Nitric oxide + H2O + Ferricytochrome c <=> Nitrite + Ferrocytochrome c + H+ (R00783, EC 1.7.2.1). Catalysed by nitrite reductase (NO-forming): nirK (KAQ61_14495). Alternatively: Nitric oxide + H2O + Oxidized azurin <=> Nitrite + Reduced azurin + H+ (R00785, EC 1.7.2.1). Catalysed by nitrite reductase (NO-forming): nirK.
Step 3: Nitric oxide <=> Nitrous oxide. 2 Nitric oxide + 2 Ferrocytochrome c + 2 H+ <=> Nitrous oxide + 2 Ferricytochrome c + H2O (R00294, EC 1.7.2.5). Catalysed by nitric oxide reductase subunit B: KAQ61_14505.
Step 4: Nitrous oxide <=> Nitrogen. Reaction R02804. No gene is listed for this step.

Ectoine biosynthesis, aspartate => ectoine (module M00033, partly present):
Step 1: L-Aspartate <=> 4-Phospho-L-aspartate. ATP + L-Aspartate <=> ADP + 4-Phospho-L-aspartate (R00480, EC 2.7.2.4). Catalysed by aspartate kinase: KAQ61_10430.
Step 2: 4-Phospho-L-aspartate <=> L-Aspartate 4-semialdehyde. L-Aspartate 4-semialdehyde + Orthophosphate + NADP+ <=> 4-Phospho-L-aspartate + NADPH + H+ (R02291, EC 1.2.1.11). Catalysed by aspartate-semialdehyde dehydrogenase: asd (KAQ61_02120).
Step 3: L-Aspartate 4-semialdehyde <=> L-2,4-Diaminobutanoate. L-Glutamate + L-Aspartate 4-semialdehyde <=> 2-Oxoglutarate + L-2,4-Diaminobutanoate (R06977, EC 2.6.1.76). Catalysed by diaminobutyrate-2-oxoglutarate transaminase: KAQ61_12115.
Step 4: L-2,4-Diaminobutanoate <=> N(gamma)-Acetyldiaminobutyrate. Reaction R06978. No gene is listed for this step.
Step 5: N(gamma)-Acetyldiaminobutyrate <=> Ectoine. Reaction R06979. No gene is listed for this step.

Dimethylsulfoniopropionate (DMSP) degradation, demethylation pathway, DMSP => methanethiol (module M00990, partly present):
Step 1: S,S-Dimethyl-beta-propiothetin <=> 3-(Methylthio)propanoate. Reaction R10333. No gene is listed for this step.
Step 2: 3-(Methylthio)propanoate <=> 3-(Methylthio)propanoyl-CoA. ATP + 3-(Methylthio)propanoate + CoA <=> AMP + Diphosphate + 3-(Methylthio)propanoyl-CoA (R10820, EC 6.2.1.44). Catalysed by 3-(methylthio)propionyl---CoA ligase: KAQ61_09635, KAQ61_10980.
Step 3: 3-(Methylthio)propanoyl-CoA <=> 3-(Methylthio)acryloyl-CoA. 3-(Methylthio)propanoyl-CoA + Acceptor <=> 3-(Methylthio)acryloyl-CoA + Reduced acceptor (R11130, EC 1.3.99.41). Catalysed by 3-(methylsulfanyl)propanoyl-CoA dehydrogenase: KAQ61_10890, KAQ61_13605.
Step 4: 3-(Methylthio)acryloyl-CoA <=> Methanethiol + Acetaldehyde. 3-(Methylthio)acryloyl-CoA + 2 H2O <=> Acetaldehyde + Methanethiol + CoA + CO2 (R10936, EC 4.2.1.155). Catalysed by (methylthio)acryloyl-CoA hydratase: KAQ61_13310.

Further reactions:
Acetyl-CoA <=> Malonyl-CoA. ATP + Acetyl-CoA + HCO3- <=> ADP + Orthophosphate + Malonyl-CoA (R00742, EC 6.4.1.2). Catalysed by acetyl-CoA carboxylase, biotin carboxylase subunit: accC (KAQ61_01840); acetyl-CoA carboxylase carboxyl transferase subunit alpha: KAQ61_10440; acetyl-CoA carboxylase carboxyl transferase subunit beta: KAQ61_02090; acetyl-CoA carboxylase biotin carboxyl carrier protein: KAQ61_01835; acetyl-CoA/propionyl-CoA/long-chain acyl-CoA carboxylase, biotin carboxylase, biotin carboxyl carrier protein: KAQ61_04700.
3-Hydroxypropionyl-CoA <=> Propenoyl-CoA. 3-Hydroxypropionyl-CoA <=> Propenoyl-CoA + H2O (R03045, EC 4.2.1.17). Catalysed by enoyl-CoA hydratase: KAQ61_13165.
Propanoyl-CoA <=> (S)-Methylmalonyl-CoA. ATP + Propanoyl-CoA + HCO3- <=> ADP + Orthophosphate + (S)-Methylmalonyl-CoA (R01859, EC 6.4.1.3). Catalysed by propionyl-CoA carboxylase alpha subunit: KAQ61_07440; propionyl-CoA carboxylase beta subunit: KAQ61_07445; acetyl-CoA/propionyl-CoA/long-chain acyl-CoA carboxylase, biotin carboxylase, biotin carboxyl carrier protein: KAQ61_04700.
(R)-Methylmalonyl-CoA <=> Succinyl-CoA (R00833, EC 5.4.99.2). Catalysed by methylmalonyl-CoA mutase: scpA (KAQ61_07455).
3-Methylfumaryl-CoA <=> (3S)-Citramalyl-CoA. 3-Methylfumaryl-CoA + H2O <=> (3S)-Citramalyl-CoA (R09282, EC 4.2.1.153). Catalysed by 3-methylfumaryl-CoA hydratase: KAQ61_17040.
Crotonoyl-CoA <=> (S)-3-Hydroxybutanoyl-CoA. (S)-3-Hydroxybutanoyl-CoA <=> Crotonoyl-CoA + H2O (R03026, EC 4.2.1.17). Catalysed by enoyl-CoA hydratase: KAQ61_13165.
(S)-3-Hydroxybutanoyl-CoA <=> Acetoacetyl-CoA. (S)-3-Hydroxybutanoyl-CoA + NAD+ <=> Acetoacetyl-CoA + NADH + H+ (R01975, EC 1.1.1.35). Catalysed by 3-hydroxyacyl-CoA dehydrogenase: KAQ61_09600, KAQ61_13460, KAQ61_13595.
Acetoacetyl-CoA <=> Acetyl-CoA. 2 Acetyl-CoA <=> CoA + Acetoacetyl-CoA (R00238, EC 2.3.1.16, 2.3.1.9). Catalysed by acetyl-CoA C-acetyltransferase: KAQ61_00295, KAQ61_06710, KAQ61_09595, KAQ61_13455, KAQ61_16730; acetyl-CoA acyltransferase: KAQ61_13590.
Acetoacetyl-CoA <=> (R)-3-Hydroxybutanoyl-CoA. (R)-3-Hydroxybutanoyl-CoA + NADP+ <=> Acetoacetyl-CoA + NADPH + H+ (R01977, EC 1.1.1.36). Catalysed by acetoacetyl-CoA reductase: phbB (KAQ61_06715).
Oxaloacetate + Acetyl-CoA <=> Citrate. Citrate + CoA <=> Acetyl-CoA + H2O + Oxaloacetate (R00351, EC 2.3.3.1). Catalysed by citrate synthase: KAQ61_03575.
Isocitrate <=> Oxalosuccinate. Isocitrate + NADP+ <=> Oxalosuccinate + NADPH + H+ (R01899, EC 1.1.1.42). Catalysed by isocitrate dehydrogenase: KAQ61_06660, icd.
Oxalosuccinate <=> 2-Oxoglutarate. Oxalosuccinate <=> 2-Oxoglutarate + CO2 (R00268, EC 1.1.1.42). Catalysed by isocitrate dehydrogenase: KAQ61_06660, icd.
2-Oxoglutarate <=> L-Glutamate. L-Glutamate + NADP+ + H2O <=> 2-Oxoglutarate + Ammonia + NADPH + H+ (R00248, EC 1.4.1.13, 1.4.1.3, 1.4.1.4). Catalysed by glutamate dehydrogenase (NAD(P)+): KAQ61_17005; glutamate dehydrogenase (NADP+): gdhA (KAQ61_02630); glutamate synthase (NADPH) large chain: KAQ61_00465; glutamate synthase (NADPH) small chain: KAQ61_00470.
5-Oxopentanoate <=> Glutarate. 5-Oxopentanoate + NAD+ + H2O <=> Glutarate + NADH + H+ (R02401, EC 1.2.1.20). Catalysed by succinate-semialdehyde dehydrogenase / glutarate-semialdehyde dehydrogenase: KAQ61_08285, KAQ61_14315.
Glutarate <=> Glutaryl-CoA. Glutarate + Succinyl-CoA <=> Glutaryl-CoA + Succinate (R13035, EC 2.8.3.-). Catalysed by glutaryl-CoA transferase: KAQ61_11130.
Glutaryl-CoA <=> Crotonoyl-CoA. Glutaryl-CoA + Electron-transferring flavoprotein <=> Crotonoyl-CoA + Reduced electron-transferring flavoprotein + CO2 (R02488, EC 1.3.8.6). Catalysed by glutaryl-CoA dehydrogenase: KAQ61_11125.
2-Oxoadipate <=> (R)-2-Hydroxyglutarate. 2-Oxoadipate + Oxygen <=> (R)-2-Hydroxyglutarate + CO2 (R13011, EC 1.13.11.93). Catalysed by 2-oxoadipate dioxygenase/decarboxylase: KAQ61_14405.
Glycine <=> L-Serine. 5,10-Methylenetetrahydrofolate + Glycine + H2O <=> Tetrahydrofolate + L-Serine (R00945, EC 2.1.2.1). Catalysed by glycine hydroxymethyltransferase: KAQ61_03880.
Hydroxypyruvate <=> D-Glycerate. D-Glycerate + NAD+ <=> Hydroxypyruvate + NADH + H+ (R01388, EC 1.1.1.81). Catalysed by glyoxylate/hydroxypyruvate/2-ketogluconate reductase: KAQ61_05000; glyoxylate/hydroxypyruvate reductase: KAQ61_00035.
D-Glycerate <=> 2-Phospho-D-glycerate. D-Glycerate + ATP <=> 2-Phospho-D-glycerate + ADP (R08572, EC 2.7.1.165). Catalysed by glycerate 2-kinase: KAQ61_06540.
2-Phospho-D-glycerate <=> Phosphoenolpyruvate. 2-Phospho-D-glycerate <=> Phosphoenolpyruvate + H2O (R00658, EC 4.2.1.11). Catalysed by enolase 1/2/3: eno (KAQ61_02740).
p-Tolualdehyde <=> Toluate. p-Tolualdehyde + NADP+ + H2O <=> Toluate + NADPH + H+ (R05289, EC 1.2.1.28). Catalysed by benzaldehyde dehydrogenase (NAD): KAQ61_02810.
2-Methylbenzaldehyde <=> o-Toluate. 2-Methylbenzaldehyde + NADP+ + H2O <=> o-Toluate + NADPH + H+ (R05663, EC 1.2.1.28). Catalysed by benzaldehyde dehydrogenase (NAD): KAQ61_02810.
3-Methylbenzaldehyde <=> m-Methylbenzoate. 3-Methylbenzaldehyde + NADP+ + H2O <=> m-Methylbenzoate + NADPH + H+ (R05664, EC 1.2.1.28). Catalysed by benzaldehyde dehydrogenase (NAD): KAQ61_02810.
5-Carboxy-2-pentenoyl-CoA <=> (3S)-3-Hydroxyadipyl-CoA. 5-Carboxy-2-pentenoyl-CoA + H2O <=> (3S)-3-Hydroxyadipyl-CoA (R06942, EC 4.2.1.17). Catalysed by enoyl-CoA hydratase: KAQ61_13165.
(3S)-3-Hydroxyadipyl-CoA <=> 3-Oxoadipyl-CoA. (3S)-3-Hydroxyadipyl-CoA + NAD+ <=> 3-Oxoadipyl-CoA + NADH + H+ (R06941, EC 1.1.1.157). Catalysed by 3-hydroxybutyryl-CoA dehydrogenase: KAQ61_08250, KAQ61_14675.
3-Oxoadipyl-CoA <=> Succinyl-CoA. Succinyl-CoA + Acetyl-CoA <=> CoA + 3-Oxoadipyl-CoA (R00829, EC 2.3.1.16, 2.3.1.174). Catalysed by acetyl-CoA acyltransferase: KAQ61_13590; 3-oxoadipyl-CoA thiolase: pcaF (KAQ61_00440).
Acetate <=> Acetyl-CoA. ATP + Acetate + CoA <=> AMP + Diphosphate + Acetyl-CoA (R00235, EC 6.2.1.1). Catalysed by acetyl-CoA synthetase: acs (KAQ61_09880).
10-Formyltetrahydrofolate <=> 5,10-Methenyltetrahydrofolate. 5,10-Methenyltetrahydrofolate + H2O <=> 10-Formyltetrahydrofolate + H+ (R01655, EC 3.5.4.9). Catalysed by methylenetetrahydrofolate dehydrogenase (NADP+) / methenyltetrahydrofolate cyclohydrolase: folD (KAQ61_07600).
5,10-Methenyltetrahydrofolate <=> 5,10-Methylenetetrahydrofolate. 5,10-Methylenetetrahydrofolate + NADP+ <=> 5,10-Methenyltetrahydrofolate + NADPH (R01220, EC 1.5.1.5). Catalysed by methylenetetrahydrofolate dehydrogenase (NADP+) / methenyltetrahydrofolate cyclohydrolase: folD.
5,10-Methylenetetrahydrofolate <=> 5-Methyltetrahydrofolate. 5-Methyltetrahydrofolate + NAD+ <=> 5,10-Methylenetetrahydrofolate + NADH + H+ (R07168, EC 1.5.1.54). Catalysed by methylenetetrahydrofolate reductase (NADH): metF (KAQ61_14615).
(2R)-3-Sulfolactate <=> 3-Sulfopyruvate. (2R)-3-Sulfolactate + NAD+ <=> 3-Sulfopyruvate + NADH + H+ (R07136, EC 1.1.1.37). Catalysed by malate dehydrogenase: KAQ61_03610.
5-Carboxymethyl-2-hydroxymuconate <=> 5-Carboxy-2-oxohept-3-enedioate (R04379, EC 5.3.3.10). Catalysed by 5-carboxymethyl-2-hydroxymuconate isomerase: KAQ61_12265.
3-Oxopropanoate <=> Acetyl-CoA. 3-Oxopropanoate + CoA + NAD+ <=> Acetyl-CoA + CO2 + NADH + H+ (R00705, EC 1.2.1.18, 1.2.1.27). Catalysed by malonate-semialdehyde dehydrogenase (acetylating) / methylmalonate-semialdehyde dehydrogenase: KAQ61_06085, KAQ61_11885.
3-Oxopropanoate <=> Acetyl-CoA. 3-Oxopropanoate + CoA + NADP+ <=> Acetyl-CoA + CO2 + NADPH + H+ (R00706, EC 1.2.1.18). Catalysed by malonate-semialdehyde dehydrogenase (acetylating) / methylmalonate-semialdehyde dehydrogenase: KAQ61_06085, KAQ61_11885.
D-Fructose 6-phosphate <=> D-Fructose 1,6-bisphosphate. ATP + D-Fructose 6-phosphate <=> ADP + D-Fructose 1,6-bisphosphate (R00756, EC 2.7.1.11). Catalysed by ATP-dependent phosphofructokinase / diphosphate-dependent phosphofructokinase: KAQ61_02015.
(S)-Malate <=> Pyruvate + CO2. (S)-Malate + NADP+ <=> Pyruvate + CO2 + NADPH + H+ (R00216, EC 1.1.1.40). Catalysed by malate dehydrogenase (oxaloacetate-decarboxylating)(NADP+): KAQ61_11495, KAQ61_16325.
Sulfate <=> Adenylyl sulfate. ATP + Sulfate <=> Diphosphate + Adenylyl sulfate (R00529, EC 2.7.7.4). Catalysed by sulfate adenylyltransferase subunit 1: KAQ61_08065; sulfate adenylyltransferase subunit 2: cysD (KAQ61_08060).
3'-Phosphoadenylyl sulfate <=> Sulfite. Thioredoxin + 3'-Phosphoadenylyl sulfate <=> Thioredoxin disulfide + Sulfite + Adenosine 3',5'-bisphosphate (R02021, EC 1.8.4.8). Catalysed by phosphoadenosine phosphosulfate reductase: KAQ61_08055.
Sulfite <=> Hydrogen sulfide. Hydrogen sulfide + 3 NADP+ + 3 H2O <=> Sulfite + 3 NADPH + 3 H+ (R00858, EC 1.8.1.2). Catalysed by sulfite reductase (NADPH) hemoprotein beta-component: KAQ61_08045.
2-Oxo-2,3-dihydrofuran-5-acetate <=> 3-Oxoadipate. 2-Oxo-2,3-dihydrofuran-5-acetate + H2O <=> 3-Oxoadipate (R02991, EC 3.1.1.24). Catalysed by 3-oxoadipate enol-lactonase: KAQ61_12830.
Benzaldehyde <=> Benzoate. Benzaldehyde + NAD+ + H2O <=> Benzoate + NADH + H+ (R01419, EC 1.2.1.28). Catalysed by benzaldehyde dehydrogenase (NAD): KAQ61_02810.
Thiosulfate <=> Sulfate. Thiosulfate + 5 H2O + 8 Ferricytochrome c <=> 2 Sulfate + 8 Ferrocytochrome c + 10 H+ (R10151). Catalysed by sulfur-oxidizing protein SoxY: KAQ61_12205; sulfur-oxidizing protein SoxZ: soxZ (KAQ61_12210).
Hydrogen sulfide <=> Sulfur. Hydrogen sulfide + 2 Ferricytochrome c <=> Sulfur + 2 Ferrocytochrome c + 2 H+ (R09499, EC 1.8.2.3). Catalysed by sulfide dehydrogenase [flavocytochrome c] flavoprotein chain: KAQ61_12190; cytochrome subunit of sulfide dehydrogenase: KAQ61_12185.
Acetaldehyde <=> Acetate. Acetaldehyde + NADP+ + H2O <=> Acetate + NADPH + H+ (R00711, EC 1.2.1.-). Catalysed by aldehyde dehydrogenase: KAQ61_13830.
Glycolate <=> Glyoxylate. Glycolate + NADP+ <=> Glyoxylate + NADPH + H+ (R00465, EC 1.1.1.79). Catalysed by glyoxylate/hydroxypyruvate/2-ketogluconate reductase: KAQ61_05000; glyoxylate/hydroxypyruvate reductase: KAQ61_00035.
Glycolate <=> Glyoxylate. Glycolate + Oxygen <=> Glyoxylate + Hydrogen peroxide (R00475, EC 1.1.3.15). Catalysed by glycolate dehydrogenase FAD-linked subunit: KAQ61_14915; glycolate dehydrogenase FAD-binding subunit: glcE (KAQ61_17310); glycolate dehydrogenase iron-sulfur subunit: glcF (KAQ61_17315).
Glycolate <=> Glyoxylate. Glycolate + Acceptor <=> Glyoxylate + Reduced acceptor (R00476, EC 1.1.99.14). Catalysed by glycolate dehydrogenase FAD-linked subunit: KAQ61_14915; glycolate dehydrogenase FAD-binding subunit: glcE; glycolate dehydrogenase iron-sulfur subunit: glcF.
Succinate <=> Succinyl-CoA. Succinyl-CoA + Acetate <=> Acetyl-CoA + Succinate (R10343, EC 2.8.3.18). Catalysed by succinyl-CoA:acetate CoA-transferase: KAQ61_16850, KAQ61_17120.
